MetaCyc:ornithine-citrulline shuttle in an organism or community that the file does not name
Subsystem of Model Exported from COBRA Toolbox (emilpaulitz/PCM), a genome-scale metabolic model of an organism or community that the file does not name. It holds 4 reactions and 4 genes.

1. CBP synthase (CBPS_h), EC 6.3.5.5
   H2O, water + 2 Adenosine 5-triphosphate + Glutamine + Bicarbonate + 3.20594 prot_G00275 + 1.25706 prot_G00753 → 2 Adenosine 5-diphosphate + Orthophosphate + Glutamate + 2 H+, proton + Carbamoyl phosphate  (chloroplast)
   Genes: ATN13_1G36750 and ATN13_3G36840

2. Gln synthetase (GlnS_h), EC 6.3.1.2
   Adenosine 5-triphosphate + Glutamate + Ammonia + 2.09131 prot_G01382 → Adenosine 5-diphosphate + Orthophosphate + Glutamine + H+, proton  (chloroplast)
   Genes: ATN13_5G36140

3. Carbamoyl-phosphate:L-ornithine carbamoyltransferase (R01398), EC 2.1.3.3
   L-Ornithine + Carbamoyl phosphate + 0.0126741 prot_G00278 → Orthophosphate + L-Citrulline  (chloroplast)
   Genes: ATN13_1G67720

4. Carbamoyl-phosphate:L-ornithine carbamoyltransferase (reversible) (R01398_REV), EC 2.1.3.3
   Orthophosphate + L-Citrulline + 0.105617 prot_G00278 → L-Ornithine + Carbamoyl phosphate  (chloroplast)
   Genes: ATN13_1G67720